Inositol phosphate metabolism in Escherichia coli 88 1042
Subsystem of AGORA2 Escherichia coli 88 1042, a genome-scale metabolic model of Escherichia coli 88 1042, version 2.01. It holds 11 reactions and 10 genes.

reaction | equation | compartment | EC | gene rule | PMID
1-Phosphatidyl-1D-Myo-Inositol-3, 4-Bisphosphate 4-Phosphohydrolase | Water + 1-phosphatidyl-1D-myo-inositol 3,4-bisphosphate(5-) → 1-phosphatidyl-1D-myo-inositol 3-phosphate(3-) + hydrogenphosphate | cytosol | 3.1.3.66 | EC881042_RS00600 | -
Inositol-1, 4, 5-Trisphosphate 3-Kinase | ATP + 1D-myo-inositol 1,4,5-trisphosphate(6-) → ADP + proton + 1D-myo-inositol 1,3,4,5-tetrakisphosphate(8-) | cytosol | - | WP_000570541.1 or EC881042_RS19155 | -
Inositol-1, 3, 4, 5-Trisphosphate 5-Phosphatase | Water + 1D-myo-inositol 1,3,4,5-tetrakisphosphate(8-) → 1D-myo-inositol 1,3,4-trisphosphate(6-) + hydrogenphosphate | cytosol | - | WP_000589487.1 | -
Inositol-1, 4, 5-Trisphosphate 5-Phosphatase | Water + 1D-myo-inositol 1,4,5-trisphosphate(6-) → (1R,2R,3R,4R,5R,6S)-2,3,5,6-tetrahydroxy-4-(phosphonatooxy)cyclohexyl phosphate + hydrogenphosphate | cytosol | - | WP_000589487.1 | -
Myo-Inositol 1-Phosphatase | Water + 1D-myo-inositol 1-phosphate(2-) → myo-inositol + hydrogenphosphate | cytosol | 3.1.3.25 | EC881042_RS08830 | -
Inositol-3, 4-Bisphosphate 4-Phosphatase | Water + 1D-myo-Inositol 3,4-bisphosphate → 1D-myo-inositol 3-phosphate(2-) + hydrogenphosphate | cytosol | 3.1.3.66 | EC881042_RS00600 | -
Myo-Inositol 3-Phosphatase | Water + 1D-myo-inositol 3-phosphate(2-) → myo-inositol + hydrogenphosphate | cytosol | 3.1.3.25 | EC881042_RS08830 | -
Myo-Inositol 4-Phosphatase | Water + 1D-myo-inositol 4-phosphate(2-) → myo-inositol + hydrogenphosphate | cytosol | 3.1.3.25 | EC881042_RS08830 | -
myo-Inositol-hexakisphosphate 6-phosphohydrolase | Water + myo-inositol hexakisphosphate(12-) ⇌ myo-inositol 1,3,4,5,6-pentakisphosphate(10-) + hydrogenphosphate | cytosol | - | WP_001132955.1 or EC881042_RS24130 | -
Phosphatidylinositol-3,4,5-trisphosphate 3-phosphohydrolase | Water + 1-phosphatidyl-1D-myo-inositol 3,4,5-trisphosphate(7-) ⇌ phosphatidylinositol 4,5-bisphosphate + hydrogenphosphate | cytosol | - | WP_000491488.1 | -
ATP:1-phosphatidyl-1D-myo-inositol-4-phosphate 5-phosphotransferase | ATP + 1-phosphatidyl-1D-myo-inositol 4-phosphate(3-) ⇌ ADP + proton + phosphatidylinositol 4,5-bisphosphate | cytosol | - | WP_000818618.1 or WP_000193393.1 | -

Genes: EC881042_RS00600, WP_000589487.1, WP_000570541.1, EC881042_RS19155, EC881042_RS08830, WP_001132955.1, EC881042_RS24130, WP_000491488.1, WP_000818618.1, WP_000193393.1